A KEGG organism pathway
Organism: Enterobacter ludwigii EN-119 (Prokaryotes > Bacteria > Enterobacteria > Enterobacter)
Genes are placed on KEGG's reference pathway by orthology. The organism may not use every step.

Reaction sequence 1:
Step 1: beta-D-Glucose 6-phosphate => D-Glucono-1,5-lactone 6-phosphate. beta-D-Glucose 6-phosphate + NADP+ <=> D-Glucono-1,5-lactone 6-phosphate + NADPH + H+ (R02736, EC 1.1.1.363, 1.1.1.49). Catalysed by glucose-6-phosphate 1-dehydrogenase: BH714_09640. Alternatively: beta-D-Glucose 6-phosphate + NAD+ <=> D-Glucono-1,5-lactone 6-phosphate + NADH + H+ (R10907, EC 1.1.1.363). Catalysed by glucose-6-phosphate 1-dehydrogenase: BH714_09640.
Step 2: D-Glucono-1,5-lactone 6-phosphate => 6-Phospho-D-gluconate. D-Glucono-1,5-lactone 6-phosphate + H2O <=> 6-Phospho-D-gluconate (R02035, EC 3.1.1.31). Catalysed by 6-phosphogluconolactonase: BH714_02695, BH714_16910.
Step 3: 6-Phospho-D-gluconate => D-Ribulose 5-phosphate. 6-Phospho-D-gluconate + NADP+ <=> D-Ribulose 5-phosphate + CO2 + NADPH + H+ (R01528, EC 1.1.1.44). Catalysed by 6-phosphogluconate dehydrogenase: BH714_10840. Alternatively: 6-Phospho-D-gluconate + NAD+ <=> D-Ribulose 5-phosphate + CO2 + NADH + H+ (R10221, EC 1.1.1.343). Catalysed by 6-phosphogluconate dehydrogenase: BH714_10840.
Step 4: D-Ribulose 5-phosphate <=> D-Xylulose 5-phosphate (R01529, EC 5.1.3.1). Catalysed by ribulose-phosphate 3-epimerase: BH714_13670.
Step 5: From the product of step 3: D-Ribulose 5-phosphate <=> D-Ribose 5-phosphate. D-Ribose 5-phosphate <=> D-Ribulose 5-phosphate (R01056, EC 5.3.1.6). Catalysed by ribose 5-phosphate isomerase A: BH714_21205.
Step 6: D-Ribose 5-phosphate + D-Xylulose 5-phosphate <=> Sedoheptulose 7-phosphate + D-Glyceraldehyde 3-phosphate. Sedoheptulose 7-phosphate + D-Glyceraldehyde 3-phosphate <=> D-Ribose 5-phosphate + D-Xylulose 5-phosphate (R01641, EC 2.2.1.1). Catalysed by transketolase: BH714_11900, BH714_11905, BH714_12495, BH714_21165, BH714_22405, BH714_22410.
Step 7: Sedoheptulose 7-phosphate + D-Glyceraldehyde 3-phosphate <=> D-Erythrose 4-phosphate + D-Fructose 6-phosphate (R08575, EC 2.2.1.2). Catalysed by transaldolase: BH714_12490, BH714_18030.
Step 8: D-Erythrose 4-phosphate + D-Xylulose 5-phosphate <=> D-Fructose 6-phosphate + D-Glyceraldehyde 3-phosphate. D-Fructose 6-phosphate + D-Glyceraldehyde 3-phosphate <=> D-Erythrose 4-phosphate + D-Xylulose 5-phosphate (R01067, EC 2.2.1.1). Catalysed by transketolase: BH714_11900, BH714_11905, BH714_12495, BH714_21165, BH714_22405, BH714_22410.
Step 9: D-Fructose 6-phosphate <=> alpha-D-Glucose 6-phosphate. alpha-D-Glucose 6-phosphate <=> D-Fructose 6-phosphate (R13199, EC 5.3.1.9). Catalysed by glucose-6-phosphate isomerase: BH714_18965; glucose-6-phosphate isomerase, archaeal: BH714_18105, BH714_18110.
Step 10: alpha-D-Glucose 6-phosphate <=> beta-D-Glucose 6-phosphate (R02739, EC 5.3.1.9). Catalysed by glucose-6-phosphate isomerase: BH714_18965; glucose-6-phosphate isomerase, archaeal: BH714_18105, BH714_18110.

Reaction sequence 2:
Step 1: alpha-D-Glucose => alpha-D-Glucose 6-phosphate. ATP + alpha-D-Glucose <=> ADP + alpha-D-Glucose 6-phosphate (R01786, EC 2.7.1.2). Catalysed by glucokinase: BH714_12265.
Step 2: alpha-D-Glucose 6-phosphate <=> D-Fructose 6-phosphate. Reaction R13199 (BH714_18965, BH714_18105, BH714_18110), as in step 9 of reaction sequence 1.
Step 3: D-Fructose 6-phosphate => D-Fructose 1,6-bisphosphate. ATP + D-Fructose 6-phosphate <=> ADP + D-Fructose 1,6-bisphosphate (R00756, EC 2.7.1.11). Catalysed by 6-phosphofructokinase 1: BH714_14685; 6-phosphofructokinase 2: BH714_05365.
Step 4: D-Fructose 1,6-bisphosphate <=> Glycerone phosphate + D-Glyceraldehyde 3-phosphate (R01068, EC 4.1.2.13). Catalysed by fructose-bisphosphate aldolase, class II: BH714_17135, BH714_19250, BH714_21180; fructose-bisphosphate aldolase, class I: BH714_11140.
Step 5: Glycerone phosphate <=> D-Glyceraldehyde 3-phosphate. D-Glyceraldehyde 3-phosphate <=> Glycerone phosphate (R01015, EC 5.3.1.1). Catalysed by triosephosphate isomerase (TIM): BH714_14665.
Step 6: D-Glyceraldehyde 3-phosphate <=> 3-Phospho-D-glyceroyl phosphate. D-Glyceraldehyde 3-phosphate + Orthophosphate + NAD+ <=> 3-Phospho-D-glyceroyl phosphate + NADH + H+ (R01061, EC 1.2.1.12). Catalysed by glyceraldehyde 3-phosphate dehydrogenase (phosphorylating): BH714_05135, BH714_06785, BH714_09280.
Step 7: 3-Phospho-D-glyceroyl phosphate <=> 3-Phospho-D-glycerate. ATP + 3-Phospho-D-glycerate <=> ADP + 3-Phospho-D-glyceroyl phosphate (R01512, EC 2.7.2.3). Catalysed by phosphoglycerate kinase: BH714_21175.
Step 8: 3-Phospho-D-glycerate <=> 2-Phospho-D-glycerate. 2-Phospho-D-glycerate <=> 3-Phospho-D-glycerate (R01518, EC 5.4.2.11, 5.4.2.12). Catalysed by 2,3-bisphosphoglycerate-dependent phosphoglycerate mutase: gpmA (BH714_02635); 2,3-bisphosphoglycerate-independent phosphoglycerate mutase: BH714_15790; 2,3-bisphosphoglycerate-dependent phosphoglycerate mutase: BH714_17960.
Step 9: 2-Phospho-D-glycerate <=> Phosphoenolpyruvate. 2-Phospho-D-glycerate <=> Phosphoenolpyruvate + H2O (R00658, EC 4.2.1.11). Catalysed by enolase 1/2/3: BH714_21835.
Step 10: Phosphoenolpyruvate => Pyruvate. ATP + Pyruvate <=> ADP + Phosphoenolpyruvate (R00200, EC 2.7.1.40). Catalysed by pyruvate kinase: BH714_05670, BH714_09650.

Reaction sequence 3:
Step 1: Acetyl-CoA + Oxaloacetate <=> Citrate. Citrate + CoA <=> Acetyl-CoA + H2O + Oxaloacetate (R00351, EC 2.3.3.1). Catalysed by citrate synthase: BH714_02465.
Step 2: Citrate => Isocitrate. Citrate <=> cis-Aconitate + H2O (R01325, EC 4.2.1.3). Catalysed by aconitate hydratase 2 / 2-methylisocitrate dehydratase: BH714_18520; aconitate hydratase A / 2-methylisocitrate dehydratase: BH714_08350. Then: Isocitrate <=> cis-Aconitate + H2O (R01900, EC 4.2.1.3). Catalysed by aconitate hydratase 2 / 2-methylisocitrate dehydratase: BH714_18520; aconitate hydratase A / 2-methylisocitrate dehydratase: BH714_08350. Alternatively: Citrate <=> Isocitrate (R01324, EC 4.2.1.3). Catalysed by aconitate hydratase 2 / 2-methylisocitrate dehydratase: BH714_18520; aconitate hydratase A / 2-methylisocitrate dehydratase: BH714_08350.
Step 3: Isocitrate => 2-Oxoglutarate. Isocitrate + NADP+ <=> Oxalosuccinate + NADPH + H+ (R01899, EC 1.1.1.42). Catalysed by isocitrate dehydrogenase: BH714_04755. Then: Oxalosuccinate <=> 2-Oxoglutarate + CO2 (R00268, EC 1.1.1.42). Catalysed by isocitrate dehydrogenase: BH714_04755. Alternatively: Isocitrate + NADP+ <=> 2-Oxoglutarate + CO2 + NADPH + H+ (R00267, EC 1.1.1.42). Catalysed by isocitrate dehydrogenase: BH714_04755.
Step 4: 2-Oxoglutarate + Enzyme N6-(lipoyl)lysine => [Dihydrolipoyllysine-residue succinyltransferase] S-succinyldihydrolipoyllysine. 2-Oxoglutarate + Thiamin diphosphate <=> 3-Carboxy-1-hydroxypropyl-ThPP + CO2 (R00621, EC 1.2.4.2). Catalysed by 2-oxoglutarate dehydrogenase E1 component: BH714_02490. Then: 3-Carboxy-1-hydroxypropyl-ThPP + Enzyme N6-(lipoyl)lysine <=> [Dihydrolipoyllysine-residue succinyltransferase] S-succinyldihydrolipoyllysine + Thiamin diphosphate (R03316, EC 1.2.4.2). Catalysed by 2-oxoglutarate dehydrogenase E1 component: BH714_02490. Alternatively: 2-Oxoglutarate + Enzyme N6-(lipoyl)lysine <=> [Dihydrolipoyllysine-residue succinyltransferase] S-succinyldihydrolipoyllysine + CO2 (R01700, EC 1.2.4.2). Catalysed by 2-oxoglutarate dehydrogenase E1 component: BH714_02490.
Step 5: [Dihydrolipoyllysine-residue succinyltransferase] S-succinyldihydrolipoyllysine => Succinyl-CoA + Enzyme N6-(dihydrolipoyl)lysine. Succinyl-CoA + Enzyme N6-(dihydrolipoyl)lysine <=> CoA + [Dihydrolipoyllysine-residue succinyltransferase] S-succinyldihydrolipoyllysine (R02570, EC 2.3.1.61). Catalysed by 2-oxoglutarate dehydrogenase E2 component (dihydrolipoamide succinyltransferase): BH714_02495.
Step 6: Enzyme N6-(dihydrolipoyl)lysine => Enzyme N6-(lipoyl)lysine. Enzyme N6-(dihydrolipoyl)lysine + NAD+ <=> Enzyme N6-(lipoyl)lysine + NADH + H+ (R07618, EC 1.8.1.4). Catalysed by dihydrolipoyl dehydrogenase: BH714_18505.
Step 7: Succinyl-CoA <=> Succinate. ATP + Succinate + CoA <=> ADP + Orthophosphate + Succinyl-CoA (R00405, EC 6.2.1.5). Catalysed by succinyl-CoA synthetase alpha subunit: BH714_02505; succinyl-CoA synthetase beta subunit: BH714_02500.
Step 8: Succinate <=> Fumarate. Quinone + Succinate <=> Hydroquinone + Fumarate (R02164, EC 1.3.5.1). Catalysed by succinate dehydrogenase flavoprotein subunit: BH714_02480; succinate dehydrogenase iron-sulfur subunit: BH714_02485; succinate dehydrogenase cytochrome b subunit: sdhC (BH714_02470); succinate dehydrogenase membrane anchor subunit: BH714_02475; succinate dehydrogenase iron-sulfur subunit: BH714_16455; succinate dehydrogenase subunit C: BH714_16450; succinate dehydrogenase subunit D: BH714_16445.
Step 9: Fumarate <=> (S)-Malate. (S)-Malate <=> Fumarate + H2O (R01082, EC 4.2.1.2). Catalysed by fumarate hydratase, class I: BH714_06020, BH714_10330; fumarate hydratase, class II: BH714_06025.
Step 10: (S)-Malate => Oxaloacetate. (S)-Malate + NAD+ <=> Oxaloacetate + NADH + H+ (R00342, EC 1.1.1.37). Catalysed by malate dehydrogenase: BH714_19615. Alternatively: (S)-Malate + Quinone <=> Oxaloacetate + Hydroquinone (R00361, EC 1.1.5.4). Catalysed by malate dehydrogenase (quinone): BH714_11600.

Reaction sequence 4:
Step 1: Acetyl-CoA + Oxaloacetate <=> Citrate. Reaction R00351 (BH714_02465), as in step 1 of reaction sequence 3.
Step 2: Citrate => cis-Aconitate. Reaction R01325 (BH714_18520, BH714_08350), as in step 2 of reaction sequence 3.
Step 3: cis-Aconitate => Isocitrate. Reaction R01900 (BH714_18520, BH714_08350), as in step 2 of reaction sequence 3.
Step 4: Isocitrate => Glyoxylate. Isocitrate <=> Succinate + Glyoxylate (R00479, EC 4.1.3.1). Catalysed by isocitrate/methylisocitrate lyase: BH714_18920.
Step 5: Acetyl-CoA + Glyoxylate <=> (S)-Malate. (S)-Malate + CoA <=> Acetyl-CoA + H2O + Glyoxylate (R00472, EC 2.3.3.9). Catalysed by malate synthase: BH714_18915.
Step 6: (S)-Malate <=> Oxaloacetate. Reaction R00342 (BH714_19615), as in step 10 of reaction sequence 3.

Reaction sequence 5:
Step 1: beta-D-Glucose 6-phosphate => D-Glucono-1,5-lactone 6-phosphate. Reaction R02736 (BH714_09640), as in step 1 of reaction sequence 1.
Step 2: D-Glucono-1,5-lactone 6-phosphate => 6-Phospho-D-gluconate. Reaction R02035 (BH714_02695, BH714_16910), as in step 2 of reaction sequence 1.
Step 3: 6-Phospho-D-gluconate => 2-Dehydro-3-deoxy-6-phospho-D-gluconate. 6-Phospho-D-gluconate <=> 2-Dehydro-3-deoxy-6-phospho-D-gluconate + H2O (R02036, EC 4.2.1.12). Catalysed by phosphogluconate dehydratase: BH714_09635.
Step 4: 2-Dehydro-3-deoxy-6-phospho-D-gluconate <=> D-Glyceraldehyde 3-phosphate + Pyruvate (R05605, EC 4.1.2.14). Catalysed by 2-dehydro-3-deoxyphosphogluconate aldolase / (4S)-4-hydroxy-2-oxoglutarate aldolase: BH714_09630.

Reaction sequence 6:
Step 1: Glycine + Lipoylprotein <=> [Protein]-S8-aminomethyldihydrolipoyllysine + CO2 (R03425, EC 1.4.4.2). Catalysed by glycine cleavage system P protein (glycine dehydrogenase): BH714_21260.
Step 2: [Protein]-S8-aminomethyldihydrolipoyllysine + Tetrahydrofolate <=> Dihydrolipoylprotein + 5,10-Methylenetetrahydrofolate + Ammonia (R04125, EC 2.1.2.10). Catalysed by glycine cleavage system T protein (aminomethyltransferase): gcvT (BH714_21250).
Step 3: Dihydrolipoylprotein => Lipoylprotein. Dihydrolipoylprotein + NAD+ <=> Lipoylprotein + NADH + H+ (R03815, EC 1.8.1.4). Catalysed by dihydrolipoyl dehydrogenase: BH714_18505.
Step 4: From the substrate of step 2: Glycine + Tetrahydrofolate => Ammonia + 5,10-Methylenetetrahydrofolate. Glycine + Tetrahydrofolate + NAD+ <=> 5,10-Methylenetetrahydrofolate + Ammonia + CO2 + NADH + H+ (R01221, EC 1.4.1.27). Catalysed by glycine cleavage system P protein (glycine dehydrogenase): BH714_21260; dihydrolipoyl dehydrogenase: BH714_18505; glycine cleavage system T protein (aminomethyltransferase): gcvT; glycine cleavage system H protein: BH714_21255.

Reaction sequence 7:
Step 1: 3-Phospho-D-glycerate => 3-Phosphonooxypyruvate. 3-Phospho-D-glycerate + NAD+ <=> 3-Phosphonooxypyruvate + NADH + H+ (R01513, EC 1.1.1.95). Catalysed by D-3-phosphoglycerate dehydrogenase / 2-oxoglutarate reductase: BH714_17160, BH714_21210.
Step 2: 3-Phosphonooxypyruvate => O-Phospho-L-serine. O-Phospho-L-serine + 2-Oxoglutarate <=> 3-Phosphonooxypyruvate + L-Glutamate (R04173, EC 2.6.1.52). Catalysed by phosphoserine aminotransferase: BH714_03550.
Step 3: O-Phospho-L-serine => L-Serine. O-Phospho-L-serine + H2O <=> L-Serine + Orthophosphate (R00582, EC 3.1.3.3). Catalysed by phosphoserine phosphatase: BH714_17915.

Reaction sequence 8:
Step 1: Pyruvate + Thiamin diphosphate => 2-(alpha-Hydroxyethyl)thiamine diphosphate. Pyruvate + Thiamin diphosphate <=> 2-(alpha-Hydroxyethyl)thiamine diphosphate + CO2 (R00014, EC 1.2.4.1). Catalysed by pyruvate dehydrogenase E1 component: BH714_18495.
Step 2: 2-(alpha-Hydroxyethyl)thiamine diphosphate + Enzyme N6-(lipoyl)lysine <=> [Dihydrolipoyllysine-residue acetyltransferase] S-acetyldihydrolipoyllysine + Thiamin diphosphate (R03270, EC 1.2.4.1). Catalysed by pyruvate dehydrogenase E1 component: BH714_18495.
Step 3: [Dihydrolipoyllysine-residue acetyltransferase] S-acetyldihydrolipoyllysine => Acetyl-CoA + Enzyme N6-(dihydrolipoyl)lysine. Acetyl-CoA + Enzyme N6-(dihydrolipoyl)lysine <=> CoA + [Dihydrolipoyllysine-residue acetyltransferase] S-acetyldihydrolipoyllysine (R02569, EC 2.3.1.12). Catalysed by pyruvate dehydrogenase E2 component (dihydrolipoyllysine-residue acetyltransferase): aceF (BH714_18500).
  Alternative to steps 1-3: Pyruvate => Acetyl-CoA. Pyruvate + CoA + NAD+ <=> Acetyl-CoA + CO2 + NADH + H+ (R00209, EC 1.2.1.104). Catalysed by pyruvate dehydrogenase E1 component: BH714_18495; dihydrolipoyl dehydrogenase: BH714_18505; pyruvate dehydrogenase E2 component (dihydrolipoyllysine-residue acetyltransferase): aceF. Alternatively: 2 Reduced ferredoxin + Acetyl-CoA + CO2 + 2 H+ <=> 2 Oxidized ferredoxin + Pyruvate + CoA (R01196, EC 1.2.7.1). Catalysed by pyruvate-ferredoxin/flavodoxin oxidoreductase: BH714_08015. Alternatively: Pyruvate + CoA + Oxidized flavodoxin <=> Acetyl-CoA + CO2 + Reduced flavodoxin (R10866, EC 1.2.8.1). Catalysed by pyruvate-ferredoxin/flavodoxin oxidoreductase: BH714_08015.
Step 4: Enzyme N6-(dihydrolipoyl)lysine => Enzyme N6-(lipoyl)lysine. Reaction R07618 (BH714_18505), as in step 6 of reaction sequence 3.

Reaction sequence 9:
Step 1: L-Serine => O-Acetyl-L-serine. L-Serine + Acetyl-CoA <=> O-Acetyl-L-serine + CoA (R00586, EC 2.3.1.30). Catalysed by serine O-acetyltransferase: BH714_10860, BH714_15815.
Step 2: O-Acetyl-L-serine + Hydrogen sulfide => L-Cysteine. O-Acetyl-L-serine + Hydrogen sulfide <=> L-Cysteine + Acetate (R00897, EC 2.5.1.47). Catalysed by cysteine synthase: BH714_12405.

Reaction sequence 10:
Step 1: Acetyl-CoA <=> Acetyl phosphate. Acetyl-CoA + Orthophosphate <=> CoA + Acetyl phosphate (R00230, EC 2.3.1.8). Catalysed by phosphate acetyltransferase: BH714_11895.
Step 2: Acetyl phosphate <=> Acetate. ATP + Acetate <=> ADP + Acetyl phosphate (R00315, EC 2.7.2.1). Catalysed by acetate kinase: BH714_11890.

Reaction sequence 11 (genes listed for only part of it):
Step 1: CO2 + D-Ribulose 1,5-bisphosphate => 3-Phospho-D-glycerate. Reaction R00024. No gene is listed for this step.
Step 2: 3-Phospho-D-glycerate <=> 3-Phospho-D-glyceroyl phosphate. Reaction R01512 (BH714_21175), as in step 7 of reaction sequence 2.
Step 3: 3-Phospho-D-glyceroyl phosphate <=> D-Glyceraldehyde 3-phosphate. Reaction R01061 (BH714_05135, BH714_06785, BH714_09280), as in step 6 of reaction sequence 2.
Step 4: D-Glyceraldehyde 3-phosphate <=> Glycerone phosphate. Reaction R01015 (BH714_14665), as in step 5 of reaction sequence 2.
Step 5: D-Glyceraldehyde 3-phosphate + Glycerone phosphate <=> D-Fructose 1,6-bisphosphate. Reaction R01068 (BH714_17135, BH714_19250, BH714_21180, BH714_11140), as in step 4 of reaction sequence 2.
Step 6: D-Fructose 1,6-bisphosphate => D-Fructose 6-phosphate. D-Fructose 1,6-bisphosphate + H2O <=> D-Fructose 6-phosphate + Orthophosphate (R00762, EC 3.1.3.11). Catalysed by fructose-1,6-bisphosphatase II: BH714_14645; fructose-1,6-bisphosphatase I: BH714_16845.
Step 7: D-Fructose 6-phosphate + D-Glyceraldehyde 3-phosphate <=> D-Erythrose 4-phosphate + D-Xylulose 5-phosphate. Reaction R01067 (BH714_11900, BH714_11905, BH714_12495, BH714_21165, BH714_22405, BH714_22410), as in step 8 of reaction sequence 1.
Step 8: D-Erythrose 4-phosphate + Glycerone phosphate => Sedoheptulose 1,7-bisphosphate. Sedoheptulose 1,7-bisphosphate <=> Glycerone phosphate + D-Erythrose 4-phosphate (R01829, EC 4.1.2.13). Catalysed by fructose-bisphosphate aldolase, class II: BH714_17135, BH714_19250, BH714_21180; fructose-bisphosphate aldolase, class I: BH714_11140.
Step 9: From the product of step 7: D-Erythrose 4-phosphate + D-Fructose 6-phosphate <=> Sedoheptulose 7-phosphate + D-Glyceraldehyde 3-phosphate. Reaction R08575 (BH714_12490, BH714_18030), as in step 7 of reaction sequence 1.
Step 10: From the product of step 8: Sedoheptulose 1,7-bisphosphate => Sedoheptulose 7-phosphate. Reaction R01845. No gene is listed for this step.
Step 11: Sedoheptulose 7-phosphate + D-Glyceraldehyde 3-phosphate <=> D-Ribose 5-phosphate + D-Xylulose 5-phosphate. Reaction R01641 (BH714_11900, BH714_11905, BH714_12495, BH714_21165, BH714_22405, BH714_22410), as in step 6 of reaction sequence 1.
Step 12: D-Ribose 5-phosphate <=> D-Ribulose 5-phosphate. Reaction R01056 (BH714_21205), as in step 5 of reaction sequence 1.
Step 13: From the product of step 11: D-Xylulose 5-phosphate <=> D-Ribulose 5-phosphate. Reaction R01529 (BH714_13670), as in step 4 of reaction sequence 1.
Step 14: D-Ribulose 5-phosphate => D-Ribulose 1,5-bisphosphate. ATP + D-Ribulose 5-phosphate <=> ADP + D-Ribulose 1,5-bisphosphate (R01523, EC 2.7.1.19). Catalysed by phosphoribulokinase: BH714_13585.

Reaction sequence 12 (genes listed for only part of it):
Step 1: Acetyl-CoA <=> Pyruvate. Reaction R01196 (BH714_08015), as in the alternative to steps 1-3 of reaction sequence 8. Alternatively: Reaction R10866 (BH714_08015), as in the alternative to steps 1-3 of reaction sequence 8.
Step 2: Pyruvate => Phosphoenolpyruvate. ATP + Pyruvate + H2O <=> AMP + Phosphoenolpyruvate + Orthophosphate (R00199, EC 2.7.9.2). Catalysed by pyruvate, water dikinase: BH714_05515.
Step 3: Phosphoenolpyruvate => Oxaloacetate. Orthophosphate + Oxaloacetate <=> H2O + Phosphoenolpyruvate + CO2 (R00345, EC 4.1.1.31). Catalysed by phosphoenolpyruvate carboxylase: BH714_14545.
Step 4: Oxaloacetate <=> (S)-Malate. Reaction R00342 (BH714_19615), as in step 10 of reaction sequence 3.
Step 5: (S)-Malate <=> Fumarate. Reaction R01082 (BH714_06020, BH714_10330, BH714_06025), as in step 9 of reaction sequence 3.
Step 6: Fumarate <=> Succinate. Reaction R02164 (BH714_02480, BH714_02485, sdhC, BH714_02475, BH714_16455, BH714_16450, BH714_16445), as in step 8 of reaction sequence 3.
Step 7: Succinate <=> Succinyl-CoA. Reaction R00405 (BH714_02505, BH714_02500), as in step 7 of reaction sequence 3.
Step 8: Succinyl-CoA <=> 2-Oxoglutarate. Reaction R01197. No gene is listed for this step.
Step 9: 2-Oxoglutarate <=> Isocitrate. Reaction R00267 (BH714_04755), as in step 3 of reaction sequence 3.
Step 10: Isocitrate => cis-Aconitate. Reaction R01900 (BH714_18520, BH714_08350), as in step 2 of reaction sequence 3.
Step 11: cis-Aconitate => Citrate. Reaction R01325 (BH714_18520, BH714_08350), as in step 2 of reaction sequence 3.
Step 12: Citrate => (3S)-Citryl-CoA. Reaction R01322. No gene is listed for this step.
Step 13: (3S)-Citryl-CoA => Oxaloacetate + Acetyl-CoA. Reaction R00354. No gene is listed for this step.

Further reactions:
  Acetyl-CoA => Malonyl-CoA. ATP + Acetyl-CoA + HCO3- <=> ADP + Orthophosphate + Malonyl-CoA (R00742, EC 6.4.1.2). Catalysed by acetyl-CoA carboxylase, biotin carboxylase subunit: BH714_19495; acetyl-CoA carboxylase carboxyl transferase subunit alpha: BH714_18805; acetyl-CoA carboxylase carboxyl transferase subunit beta: BH714_12015; acetyl-CoA carboxylase biotin carboxyl carrier protein: BH714_19500.
  3-Hydroxypropionyl-CoA => Propenoyl-CoA. 3-Hydroxypropionyl-CoA <=> Propenoyl-CoA + H2O (R03045, EC 4.2.1.17). Catalysed by 3-hydroxyacyl-CoA dehydrogenase / enoyl-CoA hydratase / 3-hydroxybutyryl-CoA epimerase: BH714_12100; 3-hydroxyacyl-CoA dehydrogenase / enoyl-CoA hydratase / 3-hydroxybutyryl-CoA epimerase / enoyl-CoA isomerase: BH714_23300.
  Crotonoyl-CoA <=> (S)-3-Hydroxybutanoyl-CoA. (S)-3-Hydroxybutanoyl-CoA <=> Crotonoyl-CoA + H2O (R03026, EC 4.2.1.17). Catalysed by 3-hydroxyacyl-CoA dehydrogenase / enoyl-CoA hydratase / 3-hydroxybutyryl-CoA epimerase: BH714_12100; 3-hydroxyacyl-CoA dehydrogenase / enoyl-CoA hydratase / 3-hydroxybutyryl-CoA epimerase / enoyl-CoA isomerase: BH714_23300.
  (S)-3-Hydroxybutanoyl-CoA <=> Acetoacetyl-CoA. (S)-3-Hydroxybutanoyl-CoA + NAD+ <=> Acetoacetyl-CoA + NADH + H+ (R01975, EC 1.1.1.35). Catalysed by 3-hydroxyacyl-CoA dehydrogenase / enoyl-CoA hydratase / 3-hydroxybutyryl-CoA epimerase: BH714_12100; 3-hydroxyacyl-CoA dehydrogenase / enoyl-CoA hydratase / 3-hydroxybutyryl-CoA epimerase / enoyl-CoA isomerase: BH714_23300.
  Acetoacetyl-CoA <=> Acetyl-CoA. 2 Acetyl-CoA <=> CoA + Acetoacetyl-CoA (R00238, EC 2.3.1.9). Catalysed by acetyl-CoA C-acetyltransferase: BH714_05455, BH714_21480.
  Hydrogen peroxide => Oxygen. 2 Hydrogen peroxide <=> Oxygen + 2 H2O (R00009, EC 1.11.1.6). Catalysed by catalase: BH714_01775, BH714_05320.
  Glycine => L-Serine. 5,10-Methylenetetrahydrofolate + Glycine + H2O <=> Tetrahydrofolate + L-Serine (R00945, EC 2.1.2.1). Catalysed by glycine hydroxymethyltransferase: BH714_13015.
  (S)-Malate <=> Pyruvate. (S)-Malate + NAD+ <=> Pyruvate + CO2 + NADH + H+ (R00214, EC 1.1.1.38). Catalysed by malate dehydrogenase (oxaloacetate-decarboxylating): BH714_07695.
  Acetate => Acetyl-CoA. ATP + Acetate + CoA <=> AMP + Diphosphate + Acetyl-CoA (R00235, EC 6.2.1.1). Catalysed by acetyl-CoA synthetase: BH714_19215.
  CO2 => Formate. CO2 + Hydrogen <=> Formate (R12754, EC 1.17.98.5). Catalysed by formate dehydrogenase (hydrogenase) / hydrogen-dependent carbon dioxide reductase: BH714_05600, BH714_19230, BH714_19235.
  10-Formyltetrahydrofolate => 5,10-Methenyltetrahydrofolate. 5,10-Methenyltetrahydrofolate + H2O <=> 10-Formyltetrahydrofolate + H+ (R01655, EC 3.5.4.9). Catalysed by methylenetetrahydrofolate dehydrogenase (NADP+) / methenyltetrahydrofolate cyclohydrolase: BH714_01250.
  5,10-Methenyltetrahydrofolate => 5,10-Methylenetetrahydrofolate. 5,10-Methylenetetrahydrofolate + NADP+ <=> 5,10-Methenyltetrahydrofolate + NADPH (R01220, EC 1.5.1.5). Catalysed by methylenetetrahydrofolate dehydrogenase (NADP+) / methenyltetrahydrofolate cyclohydrolase: BH714_01250.
  5,10-Methylenetetrahydrofolate => 5-Methyltetrahydrofolate. 5-Methyltetrahydrofolate + NAD+ <=> 5,10-Methylenetetrahydrofolate + NADH + H+ (R07168, EC 1.5.1.54). Catalysed by methylenetetrahydrofolate reductase (NADH): BH714_14570.
  3-Oxopropanoate => Acetyl-CoA. 3-Oxopropanoate + CoA + NAD+ <=> Acetyl-CoA + CO2 + NADH + H+ (R00705, EC 1.2.1.18, 1.2.1.27). Catalysed by malonate-semialdehyde dehydrogenase (acetylating) / methylmalonate-semialdehyde dehydrogenase: BH714_12745.
  3-Oxopropanoate => Acetyl-CoA. 3-Oxopropanoate + CoA + NADP+ <=> Acetyl-CoA + CO2 + NADPH + H+ (R00706, EC 1.2.1.18). Catalysed by malonate-semialdehyde dehydrogenase (acetylating) / methylmalonate-semialdehyde dehydrogenase: BH714_12745.
  2-Dehydro-3-deoxy-D-gluconate => 2-Dehydro-3-deoxy-6-phospho-D-gluconate. ATP + 2-Dehydro-3-deoxy-D-gluconate <=> ADP + 2-Dehydro-3-deoxy-6-phospho-D-gluconate (R01541, EC 2.7.1.45). Catalysed by 2-dehydro-3-deoxygluconokinase: BH714_14380, BH714_16080.
  Oxaloacetate => Phosphoenolpyruvate. ATP + Oxaloacetate <=> ADP + Phosphoenolpyruvate + CO2 (R00341, EC 4.1.1.49). Catalysed by phosphoenolpyruvate carboxykinase (ATP): BH714_13750.
  (S)-Malate <=> Pyruvate + CO2. (S)-Malate + NADP+ <=> Pyruvate + CO2 + NADPH + H+ (R00216, EC 1.1.1.40). Catalysed by malate dehydrogenase (oxaloacetate-decarboxylating)(NADP+): BH714_12485.
  D-Ribose 5-phosphate <=> 5-Phospho-alpha-D-ribose 1-diphosphate. ATP + D-Ribose 5-phosphate <=> AMP + 5-Phospho-alpha-D-ribose 1-diphosphate (R01049, EC 2.7.6.1). Catalysed by ribose-phosphate pyrophosphokinase: BH714_09030.
  (Z)-But-2-ene-1,2,3-tricarboxylate <=> (2S,3R)-3-Hydroxybutane-1,2,3-tricarboxylate. (2S,3R)-3-Hydroxybutane-1,2,3-tricarboxylate <=> (Z)-But-2-ene-1,2,3-tricarboxylate + H2O (R04425, EC 4.2.1.99). Catalysed by aconitate hydratase 2 / 2-methylisocitrate dehydratase: BH714_18520; aconitate hydratase A / 2-methylisocitrate dehydratase: BH714_08350.
  Succinate semialdehyde <=> 4-Hydroxybutanoic acid. 4-Hydroxybutanoic acid + NAD+ <=> Succinate semialdehyde + NADH + H+ (R01644, EC 1.1.1.61). Catalysed by 4-hydroxybutyrate dehydrogenase / sulfolactaldehyde 3-reductase: BH714_14860.
  (S)-3-Hydroxybutanoyl-CoA <=> Acetoacetyl-CoA. (S)-3-Hydroxybutanoyl-CoA + NADP+ <=> Acetoacetyl-CoA + NADPH + H+ (R01976, EC 1.1.1.157). Catalysed by 3-hydroxybutyryl-CoA dehydrogenase: BH714_06555.
  2-Oxoglutarate => Succinyl-CoA. 2-Oxoglutarate + CoA + NAD+ <=> Succinyl-CoA + CO2 + NADH + H+ (R08549, EC 1.2.1.105). Catalysed by 2-oxoglutarate dehydrogenase E1 component: BH714_02490; dihydrolipoyl dehydrogenase: BH714_18505; 2-oxoglutarate dehydrogenase E2 component (dihydrolipoamide succinyltransferase): BH714_02495.
  alpha-D-Glucose 6-phosphate <=> beta-D-Fructose 6-phosphate (R02740, EC 5.3.1.9). Catalysed by glucose-6-phosphate isomerase: BH714_18965; glucose-6-phosphate isomerase, archaeal: BH714_18105, BH714_18110.
  L-Serine => Ammonia + Pyruvate. L-Serine <=> Pyruvate + Ammonia (R00220, EC 4.3.1.17, 4.3.1.19). Catalysed by L-serine dehydratase: BH714_09440, BH714_21750; threonine dehydratase: BH714_20155, BH714_22985.
  Ammonia => Carbamoyl phosphate. ATP + Ammonia + HCO3- <=> ADP + Carbamoyl phosphate + H2O (R00150, EC 2.7.2.2). Catalysed by carbamate kinase: BH714_17020, BH714_22380.
  Formate => CO2. Formate + NAD+ <=> H+ + CO2 + NADH (R00519, EC 1.17.1.9). Catalysed by formate dehydrogenase major subunit: BH714_14800, BH714_14805; formate dehydrogenase iron-sulfur subunit: BH714_14810; formate dehydrogenase subunit gamma: BH714_14815.
  D-Gluconic acid => 6-Phospho-D-gluconate. ATP + D-Gluconic acid <=> ADP + 6-Phospho-D-gluconate (R01737, EC 2.7.1.12). Catalysed by gluconokinase: BH714_13900.
  Formaldehyde => Formate. S-Formylglutathione + H2O <=> Formate + Glutathione (R00527, EC 3.1.2.12). Catalysed by S-formylglutathione hydrolase: BH714_11405.
  Formaldehyde => Formate. S-(Hydroxymethyl)glutathione + NAD+ <=> S-Formylglutathione + NADH + H+ (R06983, EC 1.1.1.284). Catalysed by S-(hydroxymethyl)glutathione dehydrogenase / alcohol dehydrogenase: BH714_06850.

This pathway is Carbon metabolism - Enterobacter ludwigii EN-119.
KEGG pathway elg01200
Class: Pathway map

Modules complete in this genome:
  Serine biosynthesis, glycerate-3P => serine (M00020)
  Cysteine biosynthesis, serine => cysteine (M00021)
  Citrate cycle, first carbon oxidation, oxaloacetate => 2-oxoglutarate (M00010)
  Citrate cycle, second carbon oxidation, 2-oxoglutarate => oxaloacetate (M00011)
  Glyoxylate cycle (M00012)
  Glycolysis, core module involving three-carbon compounds (M00002)
  Pentose phosphate pathway (Pentose phosphate cycle) (M00004)
  PRPP biosynthesis, ribose-5P => PRPP (M00005)
  Pentose phosphate pathway, oxidative phase, glucose-6P => ribulose-5P (M00006)
  Glycolysis (Embden-Meyerhof pathway), glucose => pyruvate (M00001)
  Pentose phosphate pathway, non-oxidative phase, fructose-6P => ribose-5P (M00007)
  Entner-Doudoroff pathway, glucose-6P => glyceraldehyde-3P + pyruvate (M00008)
  Citrate cycle (TCA cycle, Krebs cycle) (M00009)
  Glycine cleavage system (M00621)
  Phosphate acetyltransferase-acetate kinase pathway, acetyl-CoA => acetate (M00579)
  CAM (Crassulacean acid metabolism), dark (M00168)
  Pyruvate oxidation, pyruvate => acetyl-CoA (M00307)
